Pathway: Metabolic pathways - Alicyclobacillus dauci (part 2 of 7)
KEGG pathway adau01100
Organism: Alicyclobacillus dauci (Prokaryotes > Bacteria > Bacilli > Alicyclobacillus)
Projected from a reference pathway through KEGG orthologs, so not all of it need apply to this organism.

[Deoxyribonucleotide biosynthesis, ADP/GDP/CDP/UDP => dATP/dGTP/dCTP/dUTP (module M00053, complete in this genome)]
7. New starting compound: UDP <=> dUDP. dUDP + Thioredoxin disulfide + H2O <=> Thioredoxin + UDP (R02018, EC 1.17.4.1). Catalysed by ribonucleoside-diphosphate reductase alpha chain: NZD86_10330, NZD86_18820, NZD86_23200; ribonucleoside-diphosphate reductase beta chain: NZD86_18815, NZD86_23205.
8. dUDP <=> dUTP. ATP + dUDP <=> ADP + dUTP (R02331, EC 2.7.4.6). Catalysed by nucleoside-diphosphate kinase: ndk.

[PreQ1 biosynthesis, GTP => 7-Aminomethyl-7-deazaguanine (module M00988, complete in this genome)]
1. GTP <=> Formamidopyrimidine nucleoside triphosphate. GTP + H2O <=> Formamidopyrimidine nucleoside triphosphate (R00428, EC 3.5.4.16). Catalysed by GTP cyclohydrolase IA: folE (NZD86_16380), folE (NZD86_21885).
2. Formamidopyrimidine nucleoside triphosphate <=> 2,5-Diaminopyrimidine nucleoside triphosphate. Formamidopyrimidine nucleoside triphosphate + H2O <=> 2,5-Diaminopyrimidine nucleoside triphosphate + Formate (R05046, EC 3.5.4.16). Catalysed by GTP cyclohydrolase IA: folE.
3. 2,5-Diaminopyrimidine nucleoside triphosphate <=> 2,5-Diamino-6-(5'-triphosphoryl-3',4'-trihydroxy-2'-oxopentyl)-amino-4-oxopyrimidine (R05048, EC 3.5.4.16). Catalysed by GTP cyclohydrolase IA: folE.
4. 2,5-Diamino-6-(5'-triphosphoryl-3',4'-trihydroxy-2'-oxopentyl)-amino-4-oxopyrimidine <=> 7,8-Dihydroneopterin 3'-triphosphate. 7,8-Dihydroneopterin 3'-triphosphate + H2O <=> 2,5-Diamino-6-(5'-triphosphoryl-3',4'-trihydroxy-2'-oxopentyl)-amino-4-oxopyrimidine (R04639, EC 3.5.4.16). Catalysed by GTP cyclohydrolase IA: folE.
5. 7,8-Dihydroneopterin 3'-triphosphate <=> 6-Carboxy-5,6,7,8-tetrahydropterin. 7,8-Dihydroneopterin 3'-triphosphate + H2O <=> 6-Carboxy-5,6,7,8-tetrahydropterin + Acetaldehyde + Triphosphate (R09959, EC 4.1.2.50). Catalysed by 6-pyruvoyltetrahydropterin/6-carboxytetrahydropterin synthase: queD (NZD86_09615).
6. 6-Carboxy-5,6,7,8-tetrahydropterin <=> 7-Carboxy-7-carbaguanine. 6-Carboxy-5,6,7,8-tetrahydropterin <=> 7-Carboxy-7-carbaguanine + Ammonia (R10002, EC 4.3.99.3). Catalysed by 7-carboxy-7-deazaguanine synthase: NZD86_09610.
7. 7-Carboxy-7-carbaguanine <=> 7-Cyano-7-carbaguanine. 2 ATP + Ammonia + 7-Carboxy-7-carbaguanine <=> 2 AMP + 2 Diphosphate + 7-Cyano-7-carbaguanine (R09978, EC 6.3.4.20). Catalysed by 7-cyano-7-deazaguanine synthase: queC (NZD86_05365).
8. 7-Cyano-7-carbaguanine <=> 7-Aminomethyl-7-carbaguanine. 7-Aminomethyl-7-carbaguanine + 2 NADP+ <=> 7-Cyano-7-carbaguanine + 2 NADPH + 2 H+ (R07605, EC 1.7.1.13). Catalysed by 7-cyano-7-deazaguanine reductase: queF (NZD86_08395).

[UDP-MurNAc biosynthesis, Fru-6P => UDP-MurNAc (module M00995, complete in this genome)]
1. D-Fructose 6-phosphate <=> D-Glucosamine 6-phosphate. L-Glutamine + D-Fructose 6-phosphate <=> L-Glutamate + D-Glucosamine 6-phosphate (R00768, EC 2.6.1.16). Catalysed by glutamine---fructose-6-phosphate transaminase (isomerizing): glmS (NZD86_02515).
2. D-Glucosamine 6-phosphate <=> alpha-D-Glucosamine 1-phosphate. alpha-D-Glucosamine 1-phosphate <=> D-Glucosamine 6-phosphate (R02060, EC 5.4.2.10). Catalysed by phosphoglucosamine mutase: glmM (NZD86_02510).
3. alpha-D-Glucosamine 1-phosphate <=> N-Acetyl-alpha-D-glucosamine 1-phosphate. Acetyl-CoA + alpha-D-Glucosamine 1-phosphate <=> CoA + N-Acetyl-alpha-D-glucosamine 1-phosphate (R05332, EC 2.3.1.157). Catalysed by bifunctional UDP-N-acetylglucosamine pyrophosphorylase / glucosamine-1-phosphate N-acetyltransferase: glmU (NZD86_01930).
4. N-Acetyl-alpha-D-glucosamine 1-phosphate <=> UDP-N-acetyl-alpha-D-glucosamine. UTP + N-Acetyl-alpha-D-glucosamine 1-phosphate <=> Diphosphate + UDP-N-acetyl-alpha-D-glucosamine (R00416, EC 2.7.7.23). Catalysed by bifunctional UDP-N-acetylglucosamine pyrophosphorylase / glucosamine-1-phosphate N-acetyltransferase: glmU.
5. UDP-N-acetyl-alpha-D-glucosamine <=> UDP-N-acetyl-3-(1-carboxyvinyl)-D-glucosamine. Phosphoenolpyruvate + UDP-N-acetyl-alpha-D-glucosamine <=> UDP-N-acetyl-3-(1-carboxyvinyl)-D-glucosamine + Orthophosphate (R00660, EC 2.5.1.7). Catalysed by UDP-N-acetylglucosamine 1-carboxyvinyltransferase: murA (NZD86_14680), murA (NZD86_22250).
6. UDP-N-acetyl-3-(1-carboxyvinyl)-D-glucosamine <=> UDP-N-acetylmuramate. UDP-N-acetylmuramate + NAD+ <=> UDP-N-acetyl-3-(1-carboxyvinyl)-D-glucosamine + NADH + H+ (R03191, EC 1.3.1.98). Catalysed by UDP-N-acetylmuramate dehydrogenase: murB (NZD86_14685). Alternatively: UDP-N-acetylmuramate + NADP+ <=> UDP-N-acetyl-3-(1-carboxyvinyl)-D-glucosamine + NADPH + H+ (R03192, EC 1.3.1.98). Catalysed by UDP-N-acetylmuramate dehydrogenase: murB.

[Glyoxylate cycle (module M00012, complete in this genome)]
1. Acetyl-CoA + Oxaloacetate <=> Citrate. Reaction R00351 (NZD86_06820, NZD86_08625), as in step 1 of module M00009.
2. Citrate <=> cis-Aconitate. Reaction R01325 (acnA), as in step 2 of module M00009.
3. cis-Aconitate <=> Isocitrate. Reaction R01900 (acnA), as in step 2 of module M00009.
4. Isocitrate <=> Glyoxylate. Isocitrate <=> Succinate + Glyoxylate (R00479, EC 4.1.3.1). Catalysed by isocitrate/methylisocitrate lyase: aceA (NZD86_09950).
5. Acetyl-CoA + Glyoxylate <=> (S)-Malate. (S)-Malate + CoA <=> Acetyl-CoA + H2O + Glyoxylate (R00472, EC 2.3.3.9). Catalysed by malate synthase: aceB (NZD86_12950).
6. (S)-Malate <=> Oxaloacetate. Reaction R00342 (mdh, NZD86_08385), as in step 10 of module M00009.

[Guanine ribonucleotide biosynthesis, IMP => GDP,GTP (module M00050, complete in this genome)]
1. IMP <=> Xanthosine 5'-phosphate. IMP + NAD+ + H2O <=> Xanthosine 5'-phosphate + NADH + H+ (R01130, EC 1.1.1.205). Catalysed by IMP dehydrogenase: guaB (NZD86_00080).
2. Xanthosine 5'-phosphate <=> GMP. ATP + Xanthosine 5'-phosphate + Ammonia <=> AMP + Diphosphate + GMP (R01230, EC 6.3.5.2). Catalysed by GMP synthase (glutamine-hydrolysing): guaA (NZD86_21165). Alternatively: ATP + Xanthosine 5'-phosphate + L-Glutamine + H2O <=> AMP + Diphosphate + GMP + L-Glutamate (R01231, EC 6.3.5.2). Catalysed by GMP synthase (glutamine-hydrolysing): guaA.
3. GMP <=> GDP. ATP + GMP <=> ADP + GDP (R00332, EC 2.7.4.8). Catalysed by guanylate kinase: gmk (NZD86_14520).
4. GDP <=> GTP. ATP + GDP <=> ADP + GTP (R00330, EC 2.7.4.6). Catalysed by nucleoside-diphosphate kinase: ndk.

[Pyrimidine ribonucleotide biosynthesis, UMP => UDP/UTP,CDP/CTP (module M00052, complete in this genome)]
1. UMP <=> UDP. ATP + UMP <=> ADP + UDP (R00158, EC 2.7.4.22). Catalysed by uridylate kinase: pyrH (NZD86_13835).
2. UDP <=> UTP. ATP + UDP <=> ADP + UTP (R00156, EC 2.7.4.6). Catalysed by nucleoside-diphosphate kinase: ndk.
3. UTP <=> CTP. ATP + UTP + Ammonia <=> ADP + Orthophosphate + CTP (R00571, EC 6.3.4.2). Catalysed by CTP synthase: NZD86_22440. Alternatively: ATP + UTP + L-Glutamine + H2O <=> ADP + Orthophosphate + CTP + L-Glutamate (R00573, EC 6.3.4.2). Catalysed by CTP synthase: NZD86_22440.
4. CTP <=> CDP. ATP + CDP <=> ADP + CTP (R00570, EC 2.7.4.6). Catalysed by nucleoside-diphosphate kinase: ndk.

[Pentose phosphate pathway, non-oxidative phase, fructose-6P => ribose-5P (module M00007, complete in this genome)]
1. D-Fructose 6-phosphate + D-Glyceraldehyde 3-phosphate <=> D-Erythrose 4-phosphate + D-Xylulose 5-phosphate (R01067, EC 2.2.1.1). Catalysed by transketolase: tkt (NZD86_10500), tkt (NZD86_10625), tkt (NZD86_16710).
2. D-Erythrose 4-phosphate + D-Fructose 6-phosphate <=> Sedoheptulose 7-phosphate + D-Glyceraldehyde 3-phosphate. Sedoheptulose 7-phosphate + D-Glyceraldehyde 3-phosphate <=> D-Erythrose 4-phosphate + D-Fructose 6-phosphate (R08575, EC 2.2.1.2). Catalysed by transaldolase: tal (NZD86_10485), fsa (NZD86_10620), fsa (NZD86_22430).
3. Sedoheptulose 7-phosphate + D-Glyceraldehyde 3-phosphate <=> D-Ribose 5-phosphate + D-Xylulose 5-phosphate (R01641, EC 2.2.1.1). Catalysed by transketolase: tkt.
4. D-Xylulose 5-phosphate <=> D-Ribulose 5-phosphate. D-Ribulose 5-phosphate <=> D-Xylulose 5-phosphate (R01529, EC 5.1.3.1). Catalysed by ribulose-phosphate 3-epimerase: rpe (NZD86_14465).
5. D-Ribulose 5-phosphate <=> D-Ribose 5-phosphate. D-Ribose 5-phosphate <=> D-Ribulose 5-phosphate (R01056, EC 5.3.1.6). Catalysed by ribose 5-phosphate isomerase A: rpiA (NZD86_10675); ribose 5-phosphate isomerase B: rpiB (NZD86_10460), rpiB (NZD86_10495).

[Coenzyme A biosynthesis, pantothenate => CoA (module M00120, complete in this genome)]
1. Pantothenate <=> D-4'-Phosphopantothenate. ATP + Pantothenate <=> ADP + D-4'-Phosphopantothenate (R03018, EC 2.7.1.33). Catalysed by type I pantothenate kinase: coaA (NZD86_06260); type III pantothenate kinase: NZD86_02055.
2. D-4'-Phosphopantothenate <=> (R)-4'-Phosphopantothenoyl-L-cysteine. CTP + D-4'-Phosphopantothenate + L-Cysteine <=> CMP + Diphosphate + (R)-4'-Phosphopantothenoyl-L-cysteine (R04231, EC 6.3.2.5). Catalysed by phosphopantothenoylcysteine decarboxylase / phosphopantothenate---cysteine ligase: coaBC (NZD86_14510).
3. (R)-4'-Phosphopantothenoyl-L-cysteine <=> Pantetheine 4'-phosphate. (R)-4'-Phosphopantothenoyl-L-cysteine <=> Pantetheine 4'-phosphate + CO2 (R03269, EC 4.1.1.36). Catalysed by phosphopantothenoylcysteine decarboxylase / phosphopantothenate---cysteine ligase: coaBC.
4. Pantetheine 4'-phosphate <=> Dephospho-CoA. ATP + Pantetheine 4'-phosphate <=> Diphosphate + Dephospho-CoA (R03035, EC 2.7.7.3). Catalysed by pantetheine-phosphate adenylyltransferase: coaD (NZD86_14405).
5. Dephospho-CoA <=> CoA. ATP + Dephospho-CoA <=> ADP + CoA (R00130, EC 2.7.1.24). Catalysed by dephospho-CoA kinase: coaE (NZD86_05520).

[Biotin biosynthesis, pimeloyl-ACP/CoA => biotin (module M00123, complete in this genome)]
1. Pimeloyl-[acyl-carrier protein] <=> 8-Amino-7-oxononanoate. Pimeloyl-[acyl-carrier protein] + L-Alanine <=> 8-Amino-7-oxononanoate + Acyl-carrier protein + CO2 (R10124, EC 2.3.1.47). Catalysed by 8-amino-7-oxononanoate synthase: bioF (NZD86_09295).
2. New starting compound: Pimeloyl-CoA <=> 8-Amino-7-oxononanoate. Pimeloyl-CoA + L-Alanine <=> 8-Amino-7-oxononanoate + CoA + CO2 (R03210, EC 2.3.1.47). Catalysed by 8-amino-7-oxononanoate synthase: bioF.
3. 8-Amino-7-oxononanoate <=> 7,8-Diaminononanoate. S-Adenosyl-L-methionine + 8-Amino-7-oxononanoate <=> S-Adenosyl-4-methylthio-2-oxobutanoate + 7,8-Diaminononanoate (R03231, EC 2.6.1.62). Catalysed by adenosylmethionine---8-amino-7-oxononanoate aminotransferase: bioA (NZD86_09290).
4. 7,8-Diaminononanoate <=> Dethiobiotin. ATP + 7,8-Diaminononanoate + CO2 <=> ADP + Orthophosphate + Dethiobiotin (R03182, EC 6.3.3.3). Catalysed by dethiobiotin synthetase: bioD (NZD86_09300).
5. Dethiobiotin <=> Biotin. Dethiobiotin + Sulfur donor + 2 S-Adenosyl-L-methionine + 2 e- + 2 H+ <=> Biotin + 2 L-Methionine + 2 5'-Deoxyadenosine (R01078, EC 2.8.1.6). Catalysed by biotin synthase: bioB (NZD86_09285).

[Adenine ribonucleotide biosynthesis, IMP => ADP,ATP (module M00049, complete in this genome)]
1. IMP <=> N6-(1,2-Dicarboxyethyl)-AMP. GTP + IMP + L-Aspartate <=> GDP + Orthophosphate + N6-(1,2-Dicarboxyethyl)-AMP (R01135, EC 6.3.4.4). Catalysed by adenylosuccinate synthase: NZD86_06295.
2. N6-(1,2-Dicarboxyethyl)-AMP <=> AMP. N6-(1,2-Dicarboxyethyl)-AMP <=> Fumarate + AMP (R01083, EC 4.3.2.2). Catalysed by adenylosuccinate lyase: purB.
3. AMP <=> ADP. ATP + AMP <=> 2 ADP (R00127, EC 2.7.4.3). Catalysed by adenylate kinase: NZD86_02400.
4. ADP <=> ATP. ATP + NDP <=> ADP + Nucleoside triphosphate (R00331, EC 2.7.4.6). Catalysed by nucleoside-diphosphate kinase: ndk.

[Polyamine biosynthesis, arginine => agmatine => putrescine => spermidine (module M00133, complete in this genome)]
1. L-Arginine <=> Agmatine. L-Arginine <=> Agmatine + CO2 (R00566, EC 4.1.1.19). Catalysed by arginine decarboxylase: NZD86_15840.
2. Agmatine <=> Putrescine. Agmatine + H2O <=> Putrescine + Urea (R01157, EC 3.5.3.11). Catalysed by agmatinase: speB (NZD86_22500).
3. New starting compound: S-Adenosyl-L-methionine <=> S-Adenosylmethioninamine. S-Adenosyl-L-methionine + H+ <=> S-Adenosylmethioninamine + CO2 (R00178, EC 4.1.1.50). Catalysed by S-adenosylmethionine decarboxylase: speD (NZD86_06885).
4. S-Adenosylmethioninamine + Putrescine <=> Spermidine. S-Adenosylmethioninamine + Putrescine <=> 5'-Methylthioadenosine + Spermidine (R01920, EC 2.5.1.16). Catalysed by spermidine synthase: speE (NZD86_22505).

[Formaldehyde assimilation, ribulose monophosphate pathway (module M00345, complete in this genome)]
1. D-Ribulose 5-phosphate + Formaldehyde <=> D-arabino-Hex-3-ulose 6-phosphate (R05338, EC 4.1.2.43). Catalysed by 3-hexulose-6-phosphate synthase: hxlA (NZD86_18890), hxlA (NZD86_23130).
2. D-arabino-Hex-3-ulose 6-phosphate <=> D-Fructose 6-phosphate (R05339, EC 5.3.1.27). Catalysed by 6-phospho-3-hexuloisomerase: hxlB (NZD86_18895), hxlB (NZD86_23125).
3. D-Fructose 6-phosphate <=> D-Fructose 1,6-bisphosphate. Reaction R00756 (pfkA), as in step 3 of module M00001.
4. D-Fructose 1,6-bisphosphate <=> D-Glyceraldehyde 3-phosphate. Reaction R01068 (NZD86_07850, NZD86_07955), as in step 4 of module M00001.

[Assimilatory sulfate reduction, sulfate => H2S (module M00176, complete in this genome)]
1. Sulfate <=> Adenylyl sulfate. ATP + Sulfate <=> Diphosphate + Adenylyl sulfate (R00529, EC 2.7.7.4). Catalysed by sulfate adenylyltransferase: sat (NZD86_17830).
2. Adenylyl sulfate <=> 3'-Phosphoadenylyl sulfate. ATP + Adenylyl sulfate <=> ADP + 3'-Phosphoadenylyl sulfate (R00509, EC 2.7.1.25). Catalysed by adenylylsulfate kinase: cysC (NZD86_22720).
3. 3'-Phosphoadenylyl sulfate <=> Sulfite. Thioredoxin + 3'-Phosphoadenylyl sulfate <=> Thioredoxin disulfide + Sulfite + Adenosine 3',5'-bisphosphate (R02021, EC 1.8.4.8). Catalysed by phosphoadenosine phosphosulfate reductase: NZD86_04735, NZD86_21010.
4. Sulfite <=> Hydrogen sulfide. Hydrogen sulfide + 6 Oxidized ferredoxin + 3 H2O <=> Sulfite + 6 Reduced ferredoxin + 6 H+ (R00859, EC 1.8.7.1). Catalysed by sulfite reductase (ferredoxin): NZD86_04740.

[Glycine cleavage system (module M00621, complete in this genome)]
1. Glycine + Lipoylprotein <=> [Protein]-S8-aminomethyldihydrolipoyllysine + CO2 (R03425, EC 1.4.4.2). Catalysed by glycine cleavage system P protein (glycine dehydrogenase) subunit 1: gcvPA (NZD86_11160); glycine cleavage system P protein (glycine dehydrogenase) subunit 2: gcvPB (NZD86_11165).
2. [Protein]-S8-aminomethyldihydrolipoyllysine + Tetrahydrofolate <=> Dihydrolipoylprotein + 5,10-Methylenetetrahydrofolate + Ammonia (R04125, EC 2.1.2.10). Catalysed by glycine cleavage system T protein (aminomethyltransferase): gcvT (NZD86_11155).
3. Dihydrolipoylprotein <=> Lipoylprotein. Dihydrolipoylprotein + NAD+ <=> Lipoylprotein + NADH + H+ (R03815, EC 1.8.1.4). Catalysed by dihydrolipoyl dehydrogenase: lpdA.
4. From the substrate of step 2: Glycine + Tetrahydrofolate <=> Ammonia + 5,10-Methylenetetrahydrofolate. Glycine + Tetrahydrofolate + NAD+ <=> 5,10-Methylenetetrahydrofolate + Ammonia + CO2 + NADH + H+ (R01221, EC 1.4.1.27). Catalysed by glycine cleavage system P protein (glycine dehydrogenase) subunit 1: gcvPA; glycine cleavage system P protein (glycine dehydrogenase) subunit 2: gcvPB; dihydrolipoyl dehydrogenase: lpdA; glycine cleavage system T protein (aminomethyltransferase): gcvT; glycine cleavage system H protein: gcvH (NZD86_12255).

[Leucine biosynthesis, 2-oxoisovalerate => 2-oxoisocaproate (module M00432, complete in this genome)]
1. 3-Methyl-2-oxobutanoic acid + Acetyl-CoA <=> alpha-Isopropylmalate. alpha-Isopropylmalate + CoA <=> Acetyl-CoA + 3-Methyl-2-oxobutanoic acid + H2O (R01213, EC 2.3.3.13). Catalysed by 2-isopropylmalate synthase: NZD86_06790, NZD86_16000, cimA (NZD86_18550).
2. alpha-Isopropylmalate => (2R,3S)-3-Isopropylmalate. alpha-Isopropylmalate <=> 2-Isopropylmaleate + H2O (R03968, EC 4.2.1.33). Catalysed by 3-isopropylmalate/(R)-2-methylmalate dehydratase large subunit: leuC (NZD86_06800); 3-isopropylmalate/(R)-2-methylmalate dehydratase small subunit: leuD (NZD86_06805). Then: (2R,3S)-3-Isopropylmalate <=> 2-Isopropylmaleate + H2O (R04001, EC 4.2.1.33). Catalysed by 3-isopropylmalate/(R)-2-methylmalate dehydratase large subunit: leuC; 3-isopropylmalate/(R)-2-methylmalate dehydratase small subunit: leuD.
3. (2R,3S)-3-Isopropylmalate <=> 4-Methyl-2-oxopentanoate. (2R,3S)-3-Isopropylmalate + NAD+ <=> (2S)-2-Isopropyl-3-oxosuccinate + NADH + H+ (R04426, EC 1.1.1.85). Catalysed by 3-isopropylmalate dehydrogenase: leuB (NZD86_06795). Then: 4-Methyl-2-oxopentanoate + CO2 <=> (2S)-2-Isopropyl-3-oxosuccinate (R01652). Non-enzymatic.

[Fatty acid biosynthesis, initiation (module M00082, complete in this genome)]
1. Acetyl-CoA <=> Malonyl-CoA. ATP + Acetyl-CoA + HCO3- <=> ADP + Orthophosphate + Malonyl-CoA (R00742, EC 6.4.1.2). Catalysed by acetyl-CoA carboxylase, biotin carboxylase subunit: NZD86_09680, accC (NZD86_11235); acetyl-CoA carboxylase carboxyl transferase subunit alpha: NZD86_05460; acetyl-CoA carboxylase carboxyl transferase subunit beta: accD (NZD86_05455); acetyl-CoA carboxylase biotin carboxyl carrier protein: NZD86_09685, accB (NZD86_11230).
2. Malonyl-CoA <=> Malonyl-[acyl-carrier protein]. Malonyl-CoA + Acyl-carrier protein <=> CoA + Malonyl-[acyl-carrier protein] (R01626, EC 2.3.1.39). Catalysed by [acyl-carrier-protein] S-malonyltransferase: fabD (NZD86_14370).
3. From the substrate of step 1: Acetyl-CoA <=> Acetyl-[acyl-carrier protein]. Reaction R01624. No gene is listed for this step.
4. Acetyl-[acyl-carrier protein] + Malonyl-[acyl-carrier protein] <=> Acetoacetyl-[acp]. Reaction R04355 (NZD86_04900, fabF), as in step 1 of module M00083.
Alternative to steps 3-4: Acetyl-CoA + Malonyl-[acyl-carrier protein] <=> Acetoacetyl-[acp]. Acetyl-CoA + Malonyl-[acyl-carrier protein] <=> Acetoacetyl-[acp] + CoA + CO2 (R10707, EC 2.3.1.180). Catalysed by 3-oxoacyl-[acyl-carrier-protein] synthase III: NZD86_14375, NZD86_18535.

[Lipoic acid biosynthesis, plants and bacteria, octanoyl-ACP => dihydrolipoyl-E2/H (module M00881, complete in this genome)]
1. Octanoyl-[acp] <=> [Lipoyl-carrier protein E2]-N6-octanoyl-L-lysine. Octanoyl-[acp] + Lipoyl-carrier protein E2 <=> [Lipoyl-carrier protein E2]-N6-octanoyl-L-lysine + Acyl-carrier protein (R12427, EC 2.3.1.181). Catalysed by lipoyl(octanoyl) transferase: lipB (NZD86_11485).
2. [Lipoyl-carrier protein E2]-N6-octanoyl-L-lysine <=> Enzyme N6-(dihydrolipoyl)lysine. [Lipoyl-carrier protein E2]-N6-octanoyl-L-lysine + [Fe-S] cluster scaffold protein carrying a [4Fe-4S]2+ cluster + 2 S-Adenosyl-L-methionine + 2 Reduced [2Fe-2S] ferredoxin + 8 H+ <=> Enzyme N6-(dihydrolipoyl)lysine + [Fe-S] cluster scaffold protein + 2 Hydrogen sulfide + 4 Fe2+ + 2 L-Methionine + 2 5'-Deoxyadenosine + 2 Oxidized [2Fe-2S] ferredoxin (R12423, EC 2.8.1.8). Catalysed by lipoyl synthase: lipA (NZD86_11480).
3. From the substrate of step 1: Octanoyl-[acp] <=> [Glycine cleavage system H]-N6-octanoyl-L-lysine. Octanoyl-[acp] + Glycine cleavage system H <=> [Glycine cleavage system H]-N6-octanoyl-L-lysine + Acyl-carrier protein (R12428, EC 2.3.1.181). Catalysed by lipoyl(octanoyl) transferase: lipB.
4. [Glycine cleavage system H]-N6-octanoyl-L-lysine <=> Dihydrolipoylprotein. [Glycine cleavage system H]-N6-octanoyl-L-lysine + [Fe-S] cluster scaffold protein carrying a [4Fe-4S]2+ cluster + 2 S-Adenosyl-L-methionine + 2 Reduced [2Fe-2S] ferredoxin + 8 H+ <=> Dihydrolipoylprotein + [Fe-S] cluster scaffold protein + 2 Hydrogen sulfide + 4 Fe2+ + 2 L-Methionine + 2 5'-Deoxyadenosine + 2 Oxidized [2Fe-2S] ferredoxin (R12424, EC 2.8.1.8). Catalysed by lipoyl synthase: lipA.

[Proline metabolism (module M00972, complete in this genome)]
1. L-Ornithine <=> L-Glutamate 5-semialdehyde. L-Ornithine + 2-Oxoglutarate <=> L-Glutamate 5-semialdehyde + L-Glutamate (R00667, EC 2.6.1.13). Catalysed by ornithine--oxo-acid transaminase: NZD86_16850.
2. L-Glutamate 5-semialdehyde <=> (S)-1-Pyrroline-5-carboxylate. L-Glutamate 5-semialdehyde <=> (S)-1-Pyrroline-5-carboxylate + H2O (R03314). Non-enzymatic.
3. (S)-1-Pyrroline-5-carboxylate <=> L-Proline. L-Proline + NAD+ <=> (S)-1-Pyrroline-5-carboxylate + NADH + H+ (R01248, EC 1.5.1.2). Catalysed by pyrroline-5-carboxylate reductase: proC (NZD86_03910), proC (NZD86_17820). Alternatively: L-Proline + NADP+ <=> (S)-1-Pyrroline-5-carboxylate + NADPH + H+ (R01251, EC 1.5.1.2). Catalysed by pyrroline-5-carboxylate reductase: proC.
4. L-Proline <=> (S)-1-Pyrroline-5-carboxylate. L-Proline + Quinone <=> (S)-1-Pyrroline-5-carboxylate + Hydroquinone (R01253, EC 1.5.5.2). Catalysed by proline dehydrogenase: NZD86_16215.

[Thiamine salvage pathway, HMP/HET => TMP (module M00899, complete in this genome)]
1. 5-(2-Hydroxyethyl)-4-methylthiazole <=> 4-Methyl-5-(2-phosphooxyethyl)thiazole. ATP + 5-(2-Hydroxyethyl)-4-methylthiazole <=> ADP + 4-Methyl-5-(2-phosphooxyethyl)thiazole (R04448, EC 2.7.1.50). Catalysed by hydroxyethylthiazole kinase: thiM (NZD86_18155).
2. New starting compound: 4-Amino-5-hydroxymethyl-2-methylpyrimidine <=> 4-Amino-2-methyl-5-(phosphooxymethyl)pyrimidine. ATP + 4-Amino-5-hydroxymethyl-2-methylpyrimidine <=> ADP + 4-Amino-2-methyl-5-(phosphooxymethyl)pyrimidine (R03471, EC 2.7.1.49). Catalysed by hydroxymethylpyrimidine/phosphomethylpyrimidine kinase: thiD (NZD86_18160).
3. 4-Amino-2-methyl-5-(phosphooxymethyl)pyrimidine <=> 4-Amino-5-hydroxymethyl-2-methylpyrimidine diphosphate. ATP + 4-Amino-2-methyl-5-(phosphooxymethyl)pyrimidine <=> ADP + 4-Amino-5-hydroxymethyl-2-methylpyrimidine diphosphate (R04509, EC 2.7.4.7). Catalysed by hydroxymethylpyrimidine/phosphomethylpyrimidine kinase: thiD.
4. 4-Amino-5-hydroxymethyl-2-methylpyrimidine diphosphate + 4-Methyl-5-(2-phosphooxyethyl)thiazole <=> Thiamin monophosphate. 4-Amino-5-hydroxymethyl-2-methylpyrimidine diphosphate + 4-Methyl-5-(2-phosphooxyethyl)thiazole <=> Diphosphate + Thiamin monophosphate (R03223, EC 2.5.1.3). Catalysed by thiamine-phosphate pyrophosphorylase: thiE (NZD86_18150).

[C10-C20 isoprenoid biosynthesis, bacteria (module M00364, complete in this genome)]
1. Dimethylallyl diphosphate + Isopentenyl diphosphate <=> Geranyl diphosphate. Dimethylallyl diphosphate + Isopentenyl diphosphate <=> Diphosphate + Geranyl diphosphate (R01658, EC 2.5.1.1). Catalysed by geranylgeranyl diphosphate synthase, type II: NZD86_11285.
2. Geranyl diphosphate + Isopentenyl diphosphate <=> trans,trans-Farnesyl diphosphate. Geranyl diphosphate + Isopentenyl diphosphate <=> Diphosphate + trans,trans-Farnesyl diphosphate (R02003, EC 2.5.1.10). Catalysed by geranylgeranyl diphosphate synthase, type II: NZD86_11285.
3. trans,trans-Farnesyl diphosphate + Isopentenyl diphosphate <=> Geranylgeranyl diphosphate. trans,trans-Farnesyl diphosphate + Isopentenyl diphosphate <=> Diphosphate + Geranylgeranyl diphosphate (R02061, EC 2.5.1.29). Catalysed by geranylgeranyl diphosphate synthase, type II: NZD86_11285.

[Proline biosynthesis, glutamate => proline (module M00015, complete in this genome)]
1. L-Glutamate <=> L-Glutamyl 5-phosphate. ATP + L-Glutamate <=> ADP + L-Glutamyl 5-phosphate (R00239, EC 2.7.2.11). Catalysed by glutamate 5-kinase: proB (NZD86_09965).
2. L-Glutamyl 5-phosphate <=> L-Glutamate 5-semialdehyde. L-Glutamate 5-semialdehyde + Orthophosphate + NADP+ <=> L-Glutamyl 5-phosphate + NADPH + H+ (R03313, EC 1.2.1.41). Catalysed by glutamate-5-semialdehyde dehydrogenase: NZD86_09960.
3. L-Glutamate 5-semialdehyde <=> (S)-1-Pyrroline-5-carboxylate. L-Glutamate 5-semialdehyde <=> (S)-1-Pyrroline-5-carboxylate + H2O (R03314). Non-enzymatic.
4. (S)-1-Pyrroline-5-carboxylate <=> L-Proline. Reaction R01251 (proC), as in step 3 of module M00972.

[UDP-Glc biosynthesis, Glc => UDP-Glc (module M00549, complete in this genome)]
1. alpha-D-Glucose <=> alpha-D-Glucose 6-phosphate. Reaction R01786 (NZD86_01610, NZD86_06670, NZD86_10600), as in step 1 of module M00001.
2. alpha-D-Glucose 6-phosphate <=> D-Glucose 1-phosphate. D-Glucose 1-phosphate <=> alpha-D-Glucose 6-phosphate (R00959, EC 5.4.2.2). Catalysed by phosphoglucomutase: NZD86_03930.
3. D-Glucose 1-phosphate <=> UDP-glucose. UTP + D-Glucose 1-phosphate <=> Diphosphate + UDP-glucose (R00289, EC 2.7.7.9). Catalysed by UTP--glucose-1-phosphate uridylyltransferase: galU (NZD86_08305).

[Arginine biosynthesis, ornithine => arginine (module M00844, complete in this genome)]
1. Carbamoyl phosphate + L-Ornithine <=> L-Citrulline. Carbamoyl phosphate + L-Ornithine <=> Orthophosphate + L-Citrulline (R01398, EC 2.1.3.3). Catalysed by ornithine carbamoyltransferase: argF (NZD86_14860).
2. L-Citrulline + L-Aspartate <=> N-(L-Arginino)succinate. ATP + L-Citrulline + L-Aspartate <=> AMP + Diphosphate + N-(L-Arginino)succinate (R01954, EC 6.3.4.5). Catalysed by argininosuccinate synthase: NZD86_14855.
3. N-(L-Arginino)succinate <=> L-Arginine + Fumarate. N-(L-Arginino)succinate <=> Fumarate + L-Arginine (R01086, EC 4.3.2.1). Catalysed by argininosuccinate lyase: argH (NZD86_14850).

[Cysteine biosynthesis, serine => cysteine (module M00021, complete in this genome)]
1. L-Serine <=> O-Acetyl-L-serine. L-Serine + Acetyl-CoA <=> O-Acetyl-L-serine + CoA (R00586, EC 2.3.1.30). Catalysed by serine O-acetyltransferase: NZD86_05085.
2. O-Acetyl-L-serine + Hydrogen sulfide <=> L-Cysteine. O-Acetyl-L-serine + Hydrogen sulfide <=> L-Cysteine + Acetate (R00897, EC 2.5.1.47). Catalysed by cysteine synthase: cysK (NZD86_05410), cysK (NZD86_18695), cysK (NZD86_23325).

[UDP-Gal biosynthesis, Gal => UDP-Gal (module M00554, complete in this genome)]
1. alpha-D-Galactose <=> alpha-D-Galactose 1-phosphate. ATP + alpha-D-Galactose <=> ADP + alpha-D-Galactose 1-phosphate (R01092, EC 2.7.1.6). Catalysed by galactokinase: NZD86_17000.
2. alpha-D-Galactose 1-phosphate <=> UDP-alpha-D-galactose. UDP-glucose + alpha-D-Galactose 1-phosphate <=> D-Glucose 1-phosphate + UDP-alpha-D-galactose (R00955, EC 2.7.7.12). Catalysed by UDPglucose--hexose-1-phosphate uridylyltransferase: galT (NZD86_17005).

[beta-Oxidation (module M00087, partly present)]
1. Palmitoyl-CoA <=> trans-Hexadec-2-enoyl-CoA. Palmitoyl-CoA + FAD <=> trans-Hexadec-2-enoyl-CoA + FADH2 (R01279, EC 1.3.8.7). Catalysed by acyl-CoA dehydrogenase: NZD86_00740, NZD86_02780, NZD86_18065, NZD86_18470.
2. trans-Hexadec-2-enoyl-CoA <=> (S)-3-Hydroxyhexadecanoyl-CoA. Reaction R04738. No gene is listed for this step.
3. (S)-3-Hydroxyhexadecanoyl-CoA <=> 3-Oxopalmitoyl-CoA. (S)-3-Hydroxyhexadecanoyl-CoA + NAD+ <=> 3-Oxopalmitoyl-CoA + NADH + H+ (R04737, EC 1.1.1.35). Catalysed by 3-hydroxyacyl-CoA dehydrogenase: NZD86_16085.
4. 3-Oxopalmitoyl-CoA <=> Tetradecanoyl-CoA + Acetyl-CoA. Tetradecanoyl-CoA + Acetyl-CoA <=> CoA + 3-Oxopalmitoyl-CoA (R03991, EC 2.3.1.16). Catalysed by acetyl-CoA acyltransferase: NZD86_18455, NZD86_04400, NZD86_16080.
5. Tetradecanoyl-CoA <=> trans-Tetradec-2-enoyl-CoA. Tetradecanoyl-CoA + FAD <=> trans-Tetradec-2-enoyl-CoA + FADH2 (R03990, EC 1.3.8.7). Catalysed by acyl-CoA dehydrogenase: NZD86_00740, NZD86_02780, NZD86_18065, NZD86_18470.
6. trans-Tetradec-2-enoyl-CoA <=> (S)-3-Hydroxytetradecanoyl-CoA. Reaction R04740. No gene is listed for this step.
7. (S)-3-Hydroxytetradecanoyl-CoA <=> 3-Oxotetradecanoyl-CoA. (S)-3-Hydroxytetradecanoyl-CoA + NAD+ <=> 3-Oxotetradecanoyl-CoA + NADH (R04739, EC 1.1.1.35). Catalysed by 3-hydroxyacyl-CoA dehydrogenase: NZD86_16085.
8. 3-Oxotetradecanoyl-CoA <=> Lauroyl-CoA + Acetyl-CoA. Lauroyl-CoA + Acetyl-CoA <=> CoA + 3-Oxotetradecanoyl-CoA (R03858, EC 2.3.1.16). Catalysed by acetyl-CoA acyltransferase: NZD86_18455, NZD86_04400, NZD86_16080.
9. Lauroyl-CoA <=> 2-trans-Dodecenoyl-CoA. Lauroyl-CoA + FAD <=> 2-trans-Dodecenoyl-CoA + FADH2 (R03857, EC 1.3.8.7). Catalysed by acyl-CoA dehydrogenase: NZD86_00740, NZD86_02780, NZD86_18065, NZD86_18470.
10. 2-trans-Dodecenoyl-CoA <=> (S)-3-Hydroxydodecanoyl-CoA. Reaction R04170. No gene is listed for this step.
11. (S)-3-Hydroxydodecanoyl-CoA <=> 3-Oxododecanoyl-CoA. (S)-3-Hydroxydodecanoyl-CoA + NAD+ <=> 3-Oxododecanoyl-CoA + NADH + H+ (R04741, EC 1.1.1.35). Catalysed by 3-hydroxyacyl-CoA dehydrogenase: NZD86_16085.
12. 3-Oxododecanoyl-CoA <=> Decanoyl-CoA + Acetyl-CoA. Decanoyl-CoA + Acetyl-CoA <=> CoA + 3-Oxododecanoyl-CoA (R04742, EC 2.3.1.16). Catalysed by acetyl-CoA acyltransferase: NZD86_18455, NZD86_04400, NZD86_16080.
13. Decanoyl-CoA <=> trans-Dec-2-enoyl-CoA. Decanoyl-CoA + FAD <=> trans-Dec-2-enoyl-CoA + FADH2 (R04754, EC 1.3.8.7). Catalysed by acyl-CoA dehydrogenase: NZD86_00740, NZD86_02780, NZD86_18065, NZD86_18470.
14. trans-Dec-2-enoyl-CoA <=> (S)-Hydroxydecanoyl-CoA. Reaction R04744. No gene is listed for this step.
15. (S)-Hydroxydecanoyl-CoA <=> 3-Oxodecanoyl-CoA. (S)-Hydroxydecanoyl-CoA + NAD+ <=> 3-Oxodecanoyl-CoA + NADH + H+ (R04743, EC 1.1.1.35). Catalysed by 3-hydroxyacyl-CoA dehydrogenase: NZD86_16085.
16. 3-Oxodecanoyl-CoA <=> Octanoyl-CoA + Acetyl-CoA. Octanoyl-CoA + Acetyl-CoA <=> CoA + 3-Oxodecanoyl-CoA (R03778, EC 2.3.1.16). Catalysed by acetyl-CoA acyltransferase: NZD86_18455, NZD86_04400, NZD86_16080.
17. Octanoyl-CoA <=> trans-Oct-2-enoyl-CoA. Octanoyl-CoA + FAD <=> trans-Oct-2-enoyl-CoA + FADH2 (R03777, EC 1.3.8.7). Catalysed by acyl-CoA dehydrogenase: NZD86_00740, NZD86_02780, NZD86_18065, NZD86_18470.
18. trans-Oct-2-enoyl-CoA <=> (S)-3-Hydroxyoctanoyl-CoA. Reaction R04746. No gene is listed for this step.
19. (S)-3-Hydroxyoctanoyl-CoA <=> 3-Oxooctanoyl-CoA. (S)-3-Hydroxyoctanoyl-CoA + NAD+ <=> 3-Oxooctanoyl-CoA + NADH + H+ (R04745, EC 1.1.1.35). Catalysed by 3-hydroxyacyl-CoA dehydrogenase: NZD86_16085.
20. 3-Oxooctanoyl-CoA <=> Hexanoyl-CoA + Acetyl-CoA. Hexanoyl-CoA + Acetyl-CoA <=> CoA + 3-Oxooctanoyl-CoA (R04747, EC 2.3.1.16). Catalysed by acetyl-CoA acyltransferase: NZD86_18455, NZD86_04400, NZD86_16080.
21. Hexanoyl-CoA <=> trans-Hex-2-enoyl-CoA. Hexanoyl-CoA + FAD <=> trans-Hex-2-enoyl-CoA + FADH2 (R04751, EC 1.3.8.1, 1.3.8.7). Catalysed by butyryl-CoA dehydrogenase: NZD86_22455; acyl-CoA dehydrogenase: NZD86_00740, NZD86_02780, NZD86_18065, NZD86_18470.
22. trans-Hex-2-enoyl-CoA <=> (S)-Hydroxyhexanoyl-CoA. Reaction R04749. No gene is listed for this step.
23. (S)-Hydroxyhexanoyl-CoA <=> 3-Oxohexanoyl-CoA. (S)-Hydroxyhexanoyl-CoA + NAD+ <=> 3-Oxohexanoyl-CoA + NADH + H+ (R04748, EC 1.1.1.35). Catalysed by 3-hydroxyacyl-CoA dehydrogenase: NZD86_16085.
24. 3-Oxohexanoyl-CoA <=> Butanoyl-CoA + Acetyl-CoA. Acetyl-CoA + Butanoyl-CoA <=> CoA + 3-Oxohexanoyl-CoA (R01177, EC 2.3.1.16, 2.3.1.9). Catalysed by acetyl-CoA C-acetyltransferase: NZD86_02830, NZD86_18330, NZD86_18455, NZD86_22475; acetyl-CoA acyltransferase: NZD86_18455, NZD86_04400, NZD86_16080.
25. Butanoyl-CoA <=> Crotonoyl-CoA. Butanoyl-CoA + FAD <=> FADH2 + Crotonoyl-CoA (R01175, EC 1.3.8.1, 1.3.8.7). Catalysed by butyryl-CoA dehydrogenase: NZD86_22455; acyl-CoA dehydrogenase: NZD86_00740, NZD86_02780, NZD86_18065, NZD86_18470.
26. Crotonoyl-CoA <=> (S)-3-Hydroxybutanoyl-CoA. (S)-3-Hydroxybutanoyl-CoA <=> Crotonoyl-CoA + H2O (R03026, EC 4.2.1.150). Catalysed by short-chain-enoyl-CoA hydratase: NZD86_05890, NZD86_09690, NZD86_22465.
27. (S)-3-Hydroxybutanoyl-CoA <=> Acetoacetyl-CoA. (S)-3-Hydroxybutanoyl-CoA + NAD+ <=> Acetoacetyl-CoA + NADH + H+ (R01975, EC 1.1.1.35). Catalysed by 3-hydroxyacyl-CoA dehydrogenase: NZD86_16085.
28. Acetoacetyl-CoA <=> Acetyl-CoA. 2 Acetyl-CoA <=> CoA + Acetoacetyl-CoA (R00238, EC 2.3.1.16, 2.3.1.9). Catalysed by acetyl-CoA C-acetyltransferase: NZD86_02830, NZD86_18330, NZD86_18455, NZD86_22475; acetyl-CoA acyltransferase: NZD86_18455, NZD86_04400, NZD86_16080.
